Primary bile acid biosynthesis in Treponema putidum
Subsystem of 221027.38 (emmamglass/ProbioticsAndWomensHealth), a genome-scale metabolic model of Treponema putidum. It holds 5 reactions and 1 gene.
The model file names no subsystems; reactions are grouped by the subsystem or pathway that their identifiers have in BiGG, VMH, KEGG or MetaCyc, so a group may be only a fragment of its pathway.
The model names genes by KEGG entries, such as ccyn:CGC48_08665. These are probably homologs, not this organism's own genes.

reaction | equation | compartment | EC | gene rule | PMID
rxn13980_c: cholest-5-ene-3beta,7alpha,25-triol:NAD+ 3-oxidoreductase | 7alpha,25-Dihydroxycholesterol + NAD <-> 7alpha,25-Dihydroxy-4-cholesten-3-one + NADH + H+ | cytosol | 1.1.1.181 | ccyn:CGC48_08665 | -
rxn16862_c: 3beta-hydroxy-delta5-C27-steroid oxidoreductase | 7alpha-Hydroxycholesterol + NAD <-> 7alpha-Hydroxycholest-4-en-3-one + NADH + H+ | cytosol | 1.1.1.181 | ccyn:CGC48_08665 | -
rxn14049_c: 3beta,7alpha-dihydroxy-5-cholestenoate:NAD+ 3-oxidoreductase | 3beta,7alpha-Dihydroxy-5-cholestenoate + NAD <-> 7alpha-Hydroxy-3-oxo-4-cholestenoate + NADH + H+ | cytosol | 1.1.1.181 | ccyn:CGC48_08665 | -
rxn14174_c: 7alpha,27-dihydroxycholesterol:NAD+ 3-oxidoreductase | 7alpha,27-Dihydroxycholesterol + NAD <-> 7alpha,26-Dihydroxy-4-cholesten-3-one + NADH + H+ | cytosol | 1.1.1.181 | ccyn:CGC48_08665 | -
rxn14319_c: (24S)-cholest-5-ene-3beta,7alpha,24-triol:NAD+ 3-oxidoreductase | (24S)-Cholest-5-ene-3beta,7alpha,24-triol + NAD <-> 7alpha,24-Dihydroxy-4-cholesten-3-one + NADH + H+ | cytosol | 1.1.1.181 | ccyn:CGC48_08665 | -